A KEGG organism pathway
Organism: Cryobacterium arcticum (Prokaryotes > Bacteria > Actinomycetota > Cryobacterium)
Genes are placed on KEGG's reference pathway by orthology. The organism may not use every step.

Reactions:
- Hydrogen sulfide => L-Cysteine. O-Acetyl-L-serine + Hydrogen sulfide <=> L-Cysteine + Acetate (R00897, EC 2.5.1.47). Catalysed by cysteine synthase: PA27867_0818.

Name of this pathway: Sulfur cycle - Cryobacterium arcticum
KEGG pathway cart01320
Class: Pathway map

Sulfur is one of the six most common chemical elements CHNOPS that constitute living organisms. This map shows a biogeochemical cycle of sulfur compounds and how different microorganisms are responsible for chemical transformations under different environments including atmospheric, hydrospheric and lithospheric environments. Details of chemical reactions and responsible enzymes are shown in map00920 for Sulfur metabolism. Here chemical transformations are represented by KEGG modules, including sulfur reduction from elemental sulfur to hydrogen sulfide by sulfur-reducing bacteria and archaea, sulfide oxidation from hydrogen sulfide to elemental sulfur by sulfur-oxidizing phototrophs, sulfur oxidataion from thiosulfate to sulfate by sulfur-oxidizing chemotrophs, dissimilatory sulfate reduction by sulfate-reducing bacteria and archaea, and assimilatory sulfate reduction by both prokaryotes and eukaryotes excluding animals.

Modules complete in this genome:
- Cysteine biosynthesis, serine => cysteine (M00021)
